Glycine and Serine Metabolism in an organism or community that the file does not name
Subsystem of JX_bin_16_pep (JianfengLiu1/Biohydrogen_GEMs_iMeta), a genome-scale metabolic model of an organism or community that the file does not name. It holds 4 reactions and 4 genes.
The model file names no subsystems; reactions are grouped by the subsystem or pathway that their identifiers have in BiGG, VMH, KEGG or MetaCyc, so a group may be only a fragment of its pathway.

reaction | equation | compartment | EC | gene rule | PMID
PGCD: Phosphoglycerate dehydrogenase | 3-Phospho-D-glycerate + NAD+ => 3-Phosphohydroxypyruvate + H+ + NADH | cytosol | 1.1.1.95 | JX_bin_16_GM000320 or JX_bin_16_GM001184 | -
PSERT: Phosphoserine transaminase | 3-Phosphohydroxypyruvate + L-Glutamate => 2-Oxoglutarate + O-Phospho-L-serine | cytosol | 2.6.1.52 | - | -
PSP_L: Phosphoserine phosphatase (L-serine) | H2O + O-Phospho-L-serine => Phosphate + L-Serine | cytosol | 3.1.3.3 | JX_bin_16_GM001292 | -
GHMT2r: Glycine hydroxymethyltransferase, reversible | L-Serine + 5,6,7,8-Tetrahydrofolate <=> Glycine + H2O + 5,10-Methylenetetrahydrofolate | cytosol | 2.1.2.1 | JX_bin_16_GM001512 | -